Cell Envelope Biosynthesis in Bordetella genomosp 13 AU7206
Subsystem of EMBL GEMs Bordetella genomosp 13 AU7206, a genome-scale metabolic model of Bordetella genomosp 13 AU7206. It holds 107 reactions and 53 genes.
The model file names no subsystems; reactions are grouped by the subsystem or pathway that their identifiers have in BiGG, VMH, KEGG or MetaCyc, so a group may be only a fragment of its pathway.

- Acetoacetyl-ACP + H+ + NADPH ⇌ (3R)-3-Hydroxyacyl-[acyl-carrier protein] + NADP+ in the cytosol. 3-oxoacyl-[acyl-carrier-protein] reductase (n-C4:0) (EC 1.1.1.100), encoded by WP_086077051.1 or WP_086077486.1 or WP_086077564.1 or WP_086077958.1 or WP_086078875.1 or WP_086079644.1.
- (3R)-3-Hydroxyacyl-[acyl-carrier protein] → But-2-enoyl-[acyl-carrier protein] + H2O in the cytosol. 3-hydroxyacyl-[acyl-carrier-protein] dehydratase (n-C4:0) (EC 4.2.1.58), encoded by WP_086078031.1.
- But-2-enoyl-[acyl-carrier protein] + H+ + NADH → Butyryl-ACP (n-C4:0ACP) + NAD+ in the cytosol. Enoyl-[acyl-carrier-protein] reductase (NADH) (n-C4:0) (EC 2.3.1.-), encoded by WP_086077004.1 or WP_086080156.1.
- Butyryl-ACP (n-C4:0ACP) + H+ + Malonyl-[acyl-carrier protein] → 3-Oxohexanoyl-[acyl-carrier protein] + Acyl carrier protein + CO2 in the cytosol. 3-oxoacyl-[acyl-carrier-protein] synthase (n-C6:0) (EC 2.3.1.86), encoded by WP_086079643.1 or WP_086079646.1.
- 3-Oxohexanoyl-[acyl-carrier protein] + H+ + NADPH ⇌ (R)-3-Hydroxyhexanoyl-[acyl-carrier protein] + NADP+ in the cytosol. 3-oxoacyl-[acyl-carrier-protein] reductase (n-C6:0) (EC 2.3.1.86), encoded by WP_086077051.1 or WP_086077486.1 or WP_086077564.1 or WP_086077958.1 or WP_086078875.1 or WP_086079644.1.
- (R)-3-Hydroxyhexanoyl-[acyl-carrier protein] → H2O + Trans-Hex-2-enoyl-[acyl-carrier protein] in the cytosol. 3-hydroxyacyl-[acyl-carrier-protein] dehydratase (n-C6:0) (EC 4.2.1.59), encoded by WP_086078031.1.
- H+ + NADH + Trans-Hex-2-enoyl-[acyl-carrier protein] → Hexanoyl-ACP (n-C6:0ACP) + NAD+ in the cytosol. Enoyl-[acyl-carrier-protein] reductase (NADH) (n-C6:0) (EC 2.3.1.-), encoded by WP_086077004.1 or WP_086080156.1.
- H+ + Hexanoyl-ACP (n-C6:0ACP) + Malonyl-[acyl-carrier protein] → 3-Oxooctanoyl-[acyl-carrier protein] + Acyl carrier protein + CO2 in the cytosol. 3-oxoacyl-[acyl-carrier-protein] synthase (n-C8:0) (EC 2.3.1.86), encoded by WP_086079643.1 or WP_086079646.1.
- 3-Oxooctanoyl-[acyl-carrier protein] + H+ + NADPH ⇌ (R)-3-Hydroxyoctanoyl-[acyl-carrier protein] + NADP+ in the cytosol. 3-oxoacyl-[acyl-carrier-protein] reductase (n-C8:0) (EC 2.3.1.86), encoded by WP_086077051.1 or WP_086077486.1 or WP_086077564.1 or WP_086077958.1 or WP_086078875.1 or WP_086079644.1.
- (R)-3-Hydroxyoctanoyl-[acyl-carrier protein] → H2O + Trans-Oct-2-enoyl-[acyl-carrier protein] in the cytosol. 3-hydroxyacyl-[acyl-carrier-protein] dehydratase (n-C8:0) (EC 4.2.1.59), encoded by WP_086078031.1.
- H+ + NADH + Trans-Oct-2-enoyl-[acyl-carrier protein] → NAD+ + Octanoyl-ACP (n-C8:0ACP) in the cytosol. Enoyl-[acyl-carrier-protein] reductase (NADH) (n-C8:0) (EC 2.3.1.-), encoded by WP_086077004.1 or WP_086080156.1.
- H+ + Malonyl-[acyl-carrier protein] + Octanoyl-ACP (n-C8:0ACP) → 3-Oxodecanoyl-[acyl-carrier protein] + Acyl carrier protein + CO2 in the cytosol. 3-oxoacyl-[acyl-carrier-protein] synthase (n-C10:0) (EC 2.3.1.86), encoded by WP_086079643.1 or WP_086079646.1.
- 3-Oxodecanoyl-[acyl-carrier protein] + H+ + NADPH ⇌ (R)-3-Hydroxydecanoyl-[acyl-carrier protein] + NADP+ in the cytosol. 3-oxoacyl-[acyl-carrier-protein] reductase (n-C10:0) (EC 2.3.1.86), encoded by WP_086077051.1 or WP_086077486.1 or WP_086077564.1 or WP_086077958.1 or WP_086078875.1 or WP_086079644.1.
- (R)-3-Hydroxydecanoyl-[acyl-carrier protein] → H2O + Trans-Dec-2-enoyl-[acyl-carrier protein] in the cytosol. 3-hydroxyacyl-[acyl-carrier-protein] dehydratase (n-C10:0) (EC 4.2.1.59), encoded by WP_086078031.1.
- H+ + NADH + Trans-Dec-2-enoyl-[acyl-carrier protein] → Decanoyl-ACP (n-C10:0ACP) + NAD+ in the cytosol. Enoyl-[acyl-carrier-protein] reductase (NADH) (n-C10:0) (EC 2.3.1.-), encoded by WP_086077004.1 or WP_086080156.1.
- Decanoyl-ACP (n-C10:0ACP) + H+ + Malonyl-[acyl-carrier protein] → 3-Oxododecanoyl-[acyl-carrier protein] + Acyl carrier protein + CO2 in the cytosol. 3-oxoacyl-[acyl-carrier-protein] synthase (n-C12:0) (EC 2.3.1.86), encoded by WP_086079643.1 or WP_086079646.1.
- 3-Oxododecanoyl-[acyl-carrier protein] + H+ + NADPH ⇌ (R)-3-Hydroxydodecanoyl-[acyl-carrier protein] + NADP+ in the cytosol. 3-oxoacyl-[acyl-carrier-protein] reductase (n-C12:0) (EC 2.3.1.86), encoded by WP_086077051.1 or WP_086077486.1 or WP_086077564.1 or WP_086077958.1 or WP_086078875.1 or WP_086079644.1.
- (R)-3-Hydroxydodecanoyl-[acyl-carrier protein] → H2O + Trans-Dodec-2-enoyl-[acyl-carrier protein] in the cytosol. 3-hydroxyacyl-[acyl-carrier-protein] dehydratase (n-C12:0) (EC 4.2.1.59), encoded by WP_086078031.1.
- H+ + NADH + Trans-Dodec-2-enoyl-[acyl-carrier protein] → Dodecanoyl-ACP (n-C12:0ACP) + NAD+ in the cytosol. Enoyl-[acyl-carrier-protein] reductase (NADH) (n-C12:0) (EC 2.3.1.-), encoded by WP_086077004.1 or WP_086080156.1.
- Dodecanoyl-ACP (n-C12:0ACP) + H+ + Malonyl-[acyl-carrier protein] → 3-Oxotetradecanoyl-[acyl-carrier protein] + Acyl carrier protein + CO2 in the cytosol. 3-oxoacyl-[acyl-carrier-protein] synthase (n-C14:0) (EC 2.3.1.86), encoded by WP_086079643.1 or WP_086079646.1.
- 3-Oxotetradecanoyl-[acyl-carrier protein] + H+ + NADPH ⇌ (R)-3-Hydroxytetradecanoyl-[acyl-carrier protein] + NADP+ in the cytosol. 3-oxoacyl-[acyl-carrier-protein] reductase (n-C14:0) (EC 2.3.1.86), encoded by WP_086077051.1 or WP_086077486.1 or WP_086077564.1 or WP_086077958.1 or WP_086078875.1 or WP_086079644.1.
- (R)-3-Hydroxytetradecanoyl-[acyl-carrier protein] → H2O + Trans-Tetradec-2-enoyl-[acyl-carrier protein] in the cytosol. 3-hydroxyacyl-[acyl-carrier-protein] dehydratase (n-C14:0) (EC 4.2.1.59), encoded by WP_086078031.1.
- H+ + NADH + Trans-Tetradec-2-enoyl-[acyl-carrier protein] → Myristoyl-ACP (n-C14:0ACP) + NAD+ in the cytosol. Enoyl-[acyl-carrier-protein] reductase (NADH) (n-C14:0) (EC 2.3.1.-), encoded by WP_086077004.1 or WP_086080156.1.
- H+ + Malonyl-[acyl-carrier protein] + Myristoyl-ACP (n-C14:0ACP) → 3-Oxohexadecanoyl-[acyl-carrier protein] + Acyl carrier protein + CO2 in the cytosol. 3-oxoacyl-[acyl-carrier-protein] synthase (n-C16:0) (EC 2.3.1.86), encoded by WP_086079643.1 or WP_086079646.1.
- 3-Oxohexadecanoyl-[acyl-carrier protein] + H+ + NADPH ⇌ R-3-hydroxypalmitoyl-[acyl-carrier protein] + NADP+ in the cytosol. 3-oxoacyl-[acyl-carrier-protein] reductase (n-C16:0) (EC 2.3.1.86), encoded by WP_086077051.1 or WP_086077486.1 or WP_086077564.1 or WP_086077958.1 or WP_086078875.1 or WP_086079644.1.
- R-3-hydroxypalmitoyl-[acyl-carrier protein] → H2O + Trans-Hexadec-2-enoyl-[acyl-carrier protein] in the cytosol. 3-hydroxyacyl-[acyl-carrier-protein] dehydratase (n-C16:0) (EC 4.2.1.59), encoded by WP_086078031.1.
- H+ + NADH + Trans-Hexadec-2-enoyl-[acyl-carrier protein] → NAD+ + Palmitoyl-ACP (n-C16:0ACP) in the cytosol. Enoyl-[acyl-carrier-protein] reductase (NADH) (n-C16:0) (EC 1.3.1.9), encoded by WP_086077004.1 or WP_086080156.1.
- H+ + Malonyl-[acyl-carrier protein] + Palmitoyl-ACP (n-C16:0ACP) → 3-Oxooctadecanoyl-[acyl-carrier protein] + Acyl carrier protein + CO2 in the cytosol. 3-oxoacyl-[acyl-carrier-protein] synthase (n-C18:0) (EC 2.3.1.41), encoded by WP_086079643.1 or WP_086079646.1.
- 3-Oxooctadecanoyl-[acyl-carrier protein] + H+ + NADPH ⇌ (R)-3-Hydroxyoctadecanoyl-[acyl-carrier protein] + NADP+ in the cytosol. 3-oxoacyl-[acyl-carrier-protein] reductase (n-C18:0) (EC 1.1.1.100), encoded by WP_086077051.1 or WP_086077486.1 or WP_086077564.1 or WP_086077958.1 or WP_086078875.1 or WP_086079644.1.
- (R)-3-Hydroxyoctadecanoyl-[acyl-carrier protein] → H2O + Trans-octadec-2-enoyl-[acyl-carrier protein] in the cytosol. 3-hydroxyacyl-[acyl-carrier-protein] dehydratase (n-C18:0) (EC 4.2.1.61), encoded by WP_086078031.1.
- H+ + NADH + Trans-octadec-2-enoyl-[acyl-carrier protein] → NAD+ + Octadecanoyl-ACP (n-C18:0ACP) in the cytosol. Enoyl-[acyl-carrier-protein] reductase (NADH) (n-C18:0) (EC 1.3.1.9), encoded by WP_086077004.1 or WP_086080156.1.
- H+ + NADPH + Trans-octadec-2-enoyl-[acyl-carrier protein] → NADP+ + Octadecanoyl-ACP (n-C18:0ACP) in the cytosol. Enoyl-[acyl-carrier-protein] reductase (NADPH) (n-C18:0) (EC 1.3.1.10), encoded by WP_086077004.1 or WP_086080156.1.
- Acyl carrier protein + ATP + Dodecanoate (n-C12:0) → AMP + Dodecanoyl-ACP (n-C12:0ACP) + Diphosphate in the cytosol. Acyl-[acyl-carrier-protein] synthetase  (n-C12:0) (EC 6.2.1.), no gene assigned.
- H+ + NADPH + Trans-Hexadec-2-enoyl-[acyl-carrier protein] → NADP+ + Palmitoyl-ACP (n-C16:0ACP) in the cytosol. Enoyl-[acyl-carrier-protein] reductase (NADPH) (n-C16:0) (EC 1.3.1.10), encoded by WP_086077004.1 or WP_086080156.1.
- H+ + NADPH + Trans-Tetradec-2-enoyl-[acyl-carrier protein] → Myristoyl-ACP (n-C14:0ACP) + NADP+ in the cytosol. Enoyl-[acyl-carrier-protein] reductase (NADPH) (n-C14:0) (EC 2.3.1.86), encoded by WP_086077004.1 or WP_086080156.1.
- H+ + NADPH + Trans-Dodec-2-enoyl-[acyl-carrier protein] → Dodecanoyl-ACP (n-C12:0ACP) + NADP+ in the cytosol. Enoyl-[acyl-carrier-protein] reductase (NADPH) (n-C12:0) (EC 2.3.1.86), encoded by WP_086077004.1 or WP_086080156.1.
- H+ + NADPH + Trans-Dec-2-enoyl-[acyl-carrier protein] → Decanoyl-ACP (n-C10:0ACP) + NADP+ in the cytosol. Enoyl-[acyl-carrier-protein] reductase (NADPH) (n-C10:0) (EC 2.3.1.86), encoded by WP_086077004.1 or WP_086080156.1.
- Trans-Dec-2-enoyl-[acyl-carrier protein] ⇌ Cis-dec-3-enoyl-[acyl-carrier protein] (n-C10:1) in the cytosol. Trans-2-decenoyl-ACP isomerase, encoded by WP_086078031.1.
- Cis-dec-3-enoyl-[acyl-carrier protein] (n-C10:1) + H+ + Malonyl-[acyl-carrier protein] → 3-oxo-cis-dodec-5-enoyl-[acyl-carrier protein] + Acyl carrier protein + CO2 in the cytosol. 3-oxoacyl-[acyl-carrier-protein] synthase (n-C12:1) (EC 2.3.1.41), encoded by WP_086079643.1 or WP_086079646.1.
- 3-oxo-cis-dodec-5-enoyl-[acyl-carrier protein] + H+ + NADPH → (R)-3-hydroxy-cis-dodec-5-enoyl-[acyl-carrier protein] + NADP+ in the cytosol. 3-oxoacyl-[acyl-carrier-protein] reductase (n-C12:1) (EC 1.1.1.100), encoded by WP_086077051.1 or WP_086077486.1 or WP_086077564.1 or WP_086077958.1 or WP_086078875.1 or WP_086079644.1.
- (R)-3-hydroxy-cis-dodec-5-enoyl-[acyl-carrier protein] → H2O + Trans-3-cis-5-dodecenoyl-[acyl-carrier protein] in the cytosol. 3-hydroxyacyl-[acyl-carrier-protein] dehydratase (n-C12:1) (EC 4.2.1.61), encoded by WP_086078031.1.
- H+ + NADH + Trans-3-cis-5-dodecenoyl-[acyl-carrier protein] → Cis-dodec-5-enoyl-[acyl-carrier protein] (n-C12:1) + NAD+ in the cytosol. Enoyl-[acyl-carrier-protein] reductase (NADH) (n-C12:1) (EC 1.3.1.9), encoded by WP_086077004.1 or WP_086080156.1.
- Cis-dodec-5-enoyl-[acyl-carrier protein] (n-C12:1) + H+ + Malonyl-[acyl-carrier protein] → 3-oxo-cis-myristol-7-eoyl-[acyl-carrier protein] + Acyl carrier protein + CO2 in the cytosol. 3-oxoacyl-[acyl-carrier-protein] synthase (n-C14:1) (EC 2.3.1.41), encoded by WP_086079643.1 or WP_086079646.1.
- 3-oxo-cis-myristol-7-eoyl-[acyl-carrier protein] + H+ + NADPH → (R)-3-hydroxy-cis-myristol-7-eoyl-[acyl-carrier protein] + NADP+ in the cytosol. 3-oxoacyl-[acyl-carrier-protein] reductase (n-C14:1) (EC 1.1.1.100), encoded by WP_086077051.1 or WP_086077486.1 or WP_086077564.1 or WP_086077958.1 or WP_086078875.1 or WP_086079644.1.
- (R)-3-hydroxy-cis-myristol-7-eoyl-[acyl-carrier protein] → H2O + Trans-3-cis-7-myristoleoyl-[acyl-carrier protein] in the cytosol. 3-hydroxyacyl-[acyl-carrier-protein] dehydratase (n-C14:1) (EC 4.2.1.61), encoded by WP_086078031.1.
- H+ + NADH + Trans-3-cis-7-myristoleoyl-[acyl-carrier protein] → NAD+ + Cis-tetradec-7-enoyl-[acyl-carrier protein] (n-C14:1) in the cytosol. Enoyl-[acyl-carrier-protein] reductase (NADH) (n-C14:1) (EC 1.3.1.9), encoded by WP_086077004.1 or WP_086080156.1.
- H+ + Malonyl-[acyl-carrier protein] + Cis-tetradec-7-enoyl-[acyl-carrier protein] (n-C14:1) → 3-oxo-cis-palm-9-eoyl-[acyl-carrier protein] + Acyl carrier protein + CO2 in the cytosol. 3-oxoacyl-[acyl-carrier-protein] synthase (n-C16:1) (EC 2.3.1.41), encoded by WP_086079643.1 or WP_086079646.1.
- 3-oxo-cis-palm-9-eoyl-[acyl-carrier protein] + H+ + NADPH → (R)-3-hydroxy-cis-palm-9-eoyl-[acyl-carrier protein] + NADP+ in the cytosol. 3-oxoacyl-[acyl-carrier-protein] reductase (n-C16:1) (EC 1.1.1.100), encoded by WP_086077051.1 or WP_086077486.1 or WP_086077564.1 or WP_086077958.1 or WP_086078875.1 or WP_086079644.1.
- (R)-3-hydroxy-cis-palm-9-eoyl-[acyl-carrier protein] → H2O + Trans-3-cis-9-palmitoleoyl-[acyl-carrier protein] in the cytosol. 3-hydroxyacyl-[acyl-carrier-protein] dehydratase (n-C16:1) (EC 4.2.1.61), encoded by WP_086078031.1.
- H+ + NADH + Trans-3-cis-9-palmitoleoyl-[acyl-carrier protein] → Cis-hexadec-9-enoyl-[acyl-carrier protein] (n-C16:1) + NAD+ in the cytosol. Enoyl-[acyl-carrier-protein] reductase (NADH) (n-C16:1) (EC 1.3.1.9), encoded by WP_086077004.1 or WP_086080156.1.
- H+ + Cis-hexadec-9-enoyl-[acyl-carrier protein] (n-C16:1) + Malonyl-[acyl-carrier protein] → 3-oxo-cis-vacc-11-enoyl-[acyl-carrier protein] + Acyl carrier protein + CO2 in the cytosol. 3-oxoacyl-[acyl-carrier-protein] synthase (n-C18:1) (EC 2.3.1.179), encoded by WP_086079643.1 or WP_086079646.1.
- 3-oxo-cis-vacc-11-enoyl-[acyl-carrier protein] + H+ + NADPH → (R)-3-hydroxy-cis-vacc-11-enoyl-[acyl-carrier protein] + NADP+ in the cytosol. 3-oxoacyl-[acyl-carrier-protein] reductase (n-C18:1) (EC 1.1.1.100), encoded by WP_086077051.1 or WP_086077486.1 or WP_086077564.1 or WP_086077958.1 or WP_086078875.1 or WP_086079644.1.
- (R)-3-hydroxy-cis-vacc-11-enoyl-[acyl-carrier protein] → H2O + Trans-3-cis-11-vacceoyl-[acyl-carrier protein] in the cytosol. 3-hydroxyacyl-[acyl-carrier-protein] dehydratase (n-C18:1) (EC 4.2.1.61), encoded by WP_086078031.1.
- H+ + NADH + Trans-3-cis-11-vacceoyl-[acyl-carrier protein] → NAD+ + Cis-octadec-11-enoyl-[acyl-carrier protein] (n-C18:1) in the cytosol. Enoyl-[acyl-carrier-protein] reductase (NADH) (n-C18:1) (EC 1.3.1.9), encoded by WP_086077004.1 or WP_086080156.1.
- H+ + NADPH + Trans-3-cis-11-vacceoyl-[acyl-carrier protein] → NADP+ + Cis-octadec-11-enoyl-[acyl-carrier protein] (n-C18:1) in the cytosol. Enoyl-[acyl-carrier-protein] reductase (NADPH) (n-C18:1) (EC 1.3.1.10), encoded by WP_086077004.1 or WP_086080156.1.
- H+ + NADPH + Trans-3-cis-9-palmitoleoyl-[acyl-carrier protein] → Cis-hexadec-9-enoyl-[acyl-carrier protein] (n-C16:1) + NADP+ in the cytosol. Enoyl-[acyl-carrier-protein] reductase (NADPH) (n-C16:1) (EC 1.3.1.10), encoded by WP_086077004.1 or WP_086080156.1.
- H+ + NADPH + Trans-3-cis-7-myristoleoyl-[acyl-carrier protein] → NADP+ + Cis-tetradec-7-enoyl-[acyl-carrier protein] (n-C14:1) in the cytosol. Enoyl-[acyl-carrier-protein] reductase (NADPH) (n-C14:1) (EC 1.3.1.10), encoded by WP_086077004.1 or WP_086080156.1.
- H+ + NADPH + Trans-3-cis-5-dodecenoyl-[acyl-carrier protein] → Cis-dodec-5-enoyl-[acyl-carrier protein] (n-C12:1) + NADP+ in the cytosol. Enoyl-[acyl-carrier-protein] reductase (NADPH) (n-C12:1) (EC 1.3.1.10), encoded by WP_086077004.1 or WP_086080156.1.
- H2O + Octanoyl-ACP (n-C8:0ACP) → Acyl carrier protein + H+ + Octanoate (n-C8:0) in the cytosol. Fatty-acyl-ACP hydrolase (EC 3.1.2.21), no gene assigned.
- H+ + NADPH + Trans-Oct-2-enoyl-[acyl-carrier protein] → NADP+ + Octanoyl-ACP (n-C8:0ACP) in the cytosol. Enoyl-[acyl-carrier-protein] reductase (NADPH) (n-C8:0) (EC 2.3.1.86), encoded by WP_086077004.1 or WP_086080156.1.
- H+ + NADPH + Trans-Hex-2-enoyl-[acyl-carrier protein] → Hexanoyl-ACP (n-C6:0ACP) + NADP+ in the cytosol. Enoyl-[acyl-carrier-protein] reductase (NADPH) (n-C6:0) (EC 2.3.1.86), encoded by WP_086077004.1 or WP_086080156.1.
- But-2-enoyl-[acyl-carrier protein] + H+ + NADPH → Butyryl-ACP (n-C4:0ACP) + NADP+ in the cytosol. Enoyl-[acyl-carrier-protein] reductase (NADPH) (n-C4:0) (EC 2.3.1.86), encoded by WP_086077004.1 or WP_086080156.1.
- 2 D-Alanine + ATP ⇌ ADP + D-Alanyl-D-alanine + H+ + Phosphate in the cytosol. D-alanine-D-alanine ligase (reversible) (EC 6.3.2.4), encoded by WP_086080089.1.
- D-Alanyl-D-alanine + ATP + UDP-N-acetylmuramoyl-L-alanyl-D-gamma-glutamyl-meso-2,6-diaminopimelate → ADP + H+ + Phosphate + UDP-N-acetylmuramoyl-L-alanyl-D-glutamyl-meso-2,6-diaminopimeloyl-D-alanyl-D-alanine in the cytosol. UDP-N-acetylmuramoyl-L-alanyl-D-glutamyl-meso-2,6-diaminopimeloyl-D-alanyl-D-alanine synthetase (EC 6.3.2.10), no gene assigned.
- Undecaprenyl phosphate + UDP-N-acetylmuramoyl-L-alanyl-D-glutamyl-meso-2,6-diaminopimeloyl-D-alanyl-D-alanine → Undecaprenyl-diphospho-N-acetylmuramoyl-L-alanyl-D-glutamyl-meso-2,6-diaminopimeloyl-D-alanyl-D-alanine + UMP in the cytosol. Phospho-N-acetylmuramoyl-pentapeptide-transferase (meso-2,6-diaminopimelate) (EC 2.7.8.13), encoded by WP_086080095.1.
- UDP-N-acetyl-D-glucosamine + Undecaprenyl-diphospho-N-acetylmuramoyl-L-alanyl-D-glutamyl-meso-2,6-diaminopimeloyl-D-alanyl-D-alanine → H+ + Undecaprenyl-diphospho-N-acetylmuramoyl-(N-acetylglucosamine)-L-ala-D-glu-meso-2,6-diaminopimeloyl-D-ala-D-ala + UDP in the cytosol. UDP-N-acetylglucosamine-N-acetylmuramyl-(pentapeptide)pyrophosphoryl-undecaprenol N-acetylglucosamine transferase (EC 2.4.1.227), encoded by WP_086080091.1.
- Ethanolamine → Acetaldehyde + Ammonium in the cytosol. Ethanolamine ammonia-lyase (EC 4.3.1.7), encoded by WP_086078926.1 and WP_086078927.1.
- ATP [cytosol] + CoA [cytosol] + Decanoate (n-C10:0) [periplasm] + H+ [periplasm] → AMP [cytosol] + Decanoyl-CoA (n-C10:0CoA) [cytosol] + H+ [cytosol] + Diphosphate [cytosol]. Fatty-acid-CoA ligase (decanoate transport via vectoral Co-A coupling), encoded by WP_086076816.1 or WP_086076831.1 or WP_086078242.1 or WP_086078674.1 or WP_086079576.1 or WP_086080075.1 or WP_086080445.1 or WP_086080961.1.
- ATP [cytosol] + CoA [cytosol] + Dodecanoate (n-C12:0) [periplasm] + H+ [periplasm] → AMP [cytosol] + Dodecanoyl-CoA (n-C12:0CoA) [cytosol] + H+ [cytosol] + Diphosphate [cytosol]. Fatty-acid-CoA ligase (dodecanoate transport via vectoral Co-A coupling), encoded by WP_086076816.1 or WP_086076831.1 or WP_086078242.1 or WP_086078674.1 or WP_086079576.1 or WP_086080075.1 or WP_086080445.1 or WP_086080961.1.
- ATP [cytosol] + CoA [cytosol] + H+ [periplasm] + Tetradecanoate (n-C14:0) [periplasm] → AMP [cytosol] + H+ [cytosol] + Diphosphate [cytosol] + Tetradecanoyl-CoA (n-C14:0CoA) [cytosol]. Fatty-acid-CoA ligase (tetradecanoate transport via vectoral Co-A coupling), encoded by WP_086076816.1 or WP_086076831.1 or WP_086078242.1 or WP_086078674.1 or WP_086079576.1 or WP_086080075.1 or WP_086080445.1 or WP_086080961.1.
- H2O + Tetradecanoyl-CoA (n-C14:0CoA) → CoA + H+ + Tetradecanoate (n-C14:0) in the cytosol. Fatty-acid-CoA thioesterase (tetradecanoate) (EC 3.1.2.2), encoded by WP_086077048.1.
- ATP [cytosol] + CoA [cytosol] + H+ [periplasm] + Tetradecenoate (n-C14:1) [periplasm] → AMP [cytosol] + H+ [cytosol] + Diphosphate [cytosol] + Tetradecenoyl-CoA (n-C14:1CoA) [cytosol]. Fatty-acid-CoA ligase (tetradecenoate transport via vectoral Co-A coupling), encoded by WP_086076816.1 or WP_086076831.1 or WP_086078242.1 or WP_086078674.1 or WP_086080075.1 or WP_086080961.1.
- ATP [cytosol] + CoA [cytosol] + H+ [periplasm] + Hexadecanoate (n-C16:0) [periplasm] → AMP [cytosol] + H+ [cytosol] + Palmitoyl-CoA (n-C16:0CoA) [cytosol] + Diphosphate [cytosol]. Fatty-acid-CoA ligase (hexadecanoate transport via vectoral Co-A coupling), encoded by WP_086076816.1 or WP_086076831.1 or WP_086078242.1 or WP_086078674.1 or WP_086079576.1 or WP_086080075.1 or WP_086080445.1 or WP_086080961.1.
- H2O + Palmitoyl-CoA (n-C16:0CoA) → CoA + H+ + Hexadecanoate (n-C16:0) in the cytosol. Fatty-acid-CoA thioesterase (hexadecanoate) (EC 3.1.2.22), encoded by WP_086077048.1.
- ATP [cytosol] + CoA [cytosol] + H+ [periplasm] + Hexadecenoate (n-C16:1) [periplasm] → AMP [cytosol] + H+ [cytosol] + Hexadecenoyl-CoA (n-C16:1CoA) [cytosol] + Diphosphate [cytosol]. Fatty-acid-CoA ligase (hexadecenoate transport via vectoral Co-A coupling), encoded by WP_086076816.1 or WP_086076831.1 or WP_086078242.1 or WP_086078674.1 or WP_086080075.1 or WP_086080961.1.
- H2O + Hexadecenoyl-CoA (n-C16:1CoA) → CoA + H+ + Hexadecenoate (n-C16:1) in the cytosol. Fatty-acid-CoA thioesterase (hexadecenoate), encoded by WP_086077048.1.
- ATP [cytosol] + CoA [cytosol] + H+ [periplasm] + Octadecanoate (n-C18:0) [periplasm] → AMP [cytosol] + H+ [cytosol] + Diphosphate [cytosol] + Stearoyl-CoA (n-C18:0CoA) [cytosol]. Fatty-acid-CoA ligase (octadecanoate transport via vectoral Co-A coupling), encoded by WP_086076816.1 or WP_086076831.1 or WP_086078242.1 or WP_086078674.1 or WP_086080075.1 or WP_086080961.1.
- ATP [cytosol] + CoA [cytosol] + H+ [periplasm] + Octadecenoate (n-C18:1) [periplasm] → AMP [cytosol] + H+ [cytosol] + Octadecenoyl-CoA (n-C18:1CoA) [cytosol] + Diphosphate [cytosol]. Fatty-acid-CoA ligase (octadecenoate transport via vectoral Co-A coupling), encoded by WP_086076816.1 or WP_086076831.1 or WP_086078242.1 or WP_086078674.1 or WP_086080075.1 or WP_086080961.1.
- ATP [cytosol] + CoA [cytosol] + H+ [periplasm] + Hexanoate (n-C6:0) [periplasm] → AMP [cytosol] + H+ [cytosol] + Hexanoyl-CoA (n-C6:0CoA) [cytosol] + Diphosphate [cytosol]. Fatty-acid-CoA ligase (hexanoate transport via vectoral Co-A coupling), encoded by WP_086076816.1 or WP_086076831.1 or WP_086078242.1 or WP_086078674.1 or WP_086079576.1 or WP_086080075.1 or WP_086080445.1 or WP_086080961.1.
- ATP [cytosol] + CoA [cytosol] + H+ [periplasm] + Octanoate (n-C8:0) [periplasm] → AMP [cytosol] + H+ [cytosol] + Octanoyl-CoA (n-C8:0CoA) [cytosol] + Diphosphate [cytosol]. Fatty-acid-CoA ligase (octanoate transport via vectoral Co-A coupling), encoded by WP_086076816.1 or WP_086076831.1 or WP_086078242.1 or WP_086078674.1 or WP_086079576.1 or WP_086080075.1 or WP_086080445.1 or WP_086080961.1.
- H2O + Octanoyl-CoA (n-C8:0CoA) → CoA + H+ + Octanoate (n-C8:0) in the cytosol. Fatty-acid-CoA thioesterase (octanoate), no gene assigned.
- Acetyl-CoA + D-Glucosamine 1-phosphate → N-Acetyl-D-glucosamine 1-phosphate + CoA + H+ in the cytosol. Glucosamine-1-phosphate N-acetyltransferase (EC 2.3.1.157), encoded by WP_086076943.1.
- N-Acetyl-D-glucosamine 1-phosphate + H+ + UTP → Diphosphate + UDP-N-acetyl-D-glucosamine in the cytosol. UDP-N-acetylglucosamine diphosphorylase (EC 2.7.7.23), encoded by WP_086076943.1.
- Phosphoenolpyruvate + UDP-N-acetyl-D-glucosamine → Phosphate + UDP-N-acetyl-3-O-(1-carboxyvinyl)-D-glucosamine in the cytosol. UDP-N-acetylglucosamine 1-carboxyvinyltransferase (EC 2.5.1.7), encoded by WP_086076905.1.
- H+ + NADPH + UDP-N-acetyl-3-O-(1-carboxyvinyl)-D-glucosamine → NADP+ + UDP-N-acetylmuramate in the cytosol. UDP-N-acetylenolpyruvoylglucosamine reductase (EC 1.3.1.98), encoded by WP_086079883.1.
- L-Alanine + ATP + UDP-N-acetylmuramate → ADP + H+ + Phosphate + UDP-N-acetylmuramoyl-L-alanine in the cytosol. UDP-N-acetylmuramoyl-L-alanine synthetase (EC 6.3.2.8), encoded by WP_086080090.1.
- ATP + D-Glutamate + UDP-N-acetylmuramoyl-L-alanine → ADP + H+ + Phosphate + UDP-N-acetylmuramoyl-L-alanyl-D-glutamate in the cytosol. UDP-N-acetylmuramoyl-L-alanyl-D-glutamate synthetase (EC 6.3.2.9), encoded by WP_086080094.1.
- Meso-2,6-Diaminoheptanedioate + ATP + UDP-N-acetylmuramoyl-L-alanyl-D-glutamate → ADP + H+ + Phosphate + UDP-N-acetylmuramoyl-L-alanyl-D-gamma-glutamyl-meso-2,6-diaminopimelate in the cytosol. UDP-N-acetylmuramoyl-L-alanyl-D-glutamyl-meso-2,6-diaminopimelate synthetase (EC 6.3.2.13), encoded by WP_086081207.1.
- CTP + D-Glucose 1-phosphate + H+ ⇌ Diphosphate + CDP-glucose in the cytosol. Alpha-D-glucose cytidylyltransferase (EC 2.7.7.33), encoded by WP_086076744.1.
- CDP-glucose → H2O + CDP-4-dehydro-6-deoxy-D-glucose in the cytosol. CDP glucose 4 6 dehydratase (EC 4.2.1.45), no gene assigned.
- H+ + NADH + CDP-4-dehydro-6-deoxy-D-glucose → H2O + NAD+ + CDP-4-dehydro-3-6-dideoxy-D-glucose in the cytosol. CDP 4 dehydro 6 deoxyglucose reductase, no gene assigned.
- H+ + NADH + CDP-4-dehydro-3-6-dideoxy-D-glucose → NAD+ + CDP-abequose in the cytosol. CDP abequose synthase, no gene assigned.
- DTTP + D-Glucose 1-phosphate + H+ → DTDPglucose + Diphosphate in the cytosol. Glucose-1-phosphate thymidylyltransferase (EC 2.7.7.24), encoded by WP_086076744.1 or WP_086078108.1 or WP_086080630.1.
- DTDPglucose → DTDP-4-dehydro-6-deoxy-D-glucose + H2O in the cytosol. DTDPglucose 4,6-dehydratase (EC 4.2.1.46), encoded by WP_086076747.1 or WP_086080606.1 or WP_086080629.1 or WP_086080966.1.
- DTDP-4-dehydro-6-deoxy-D-glucose → DTDP-4-dehydro-6-deoxy-L-mannose in the cytosol. DTDP-4-dehydrorhamnose 3,5-epimerase (EC 5.1.3.13), encoded by WP_086080609.1.
- DTDP-4-dehydro-6-deoxy-L-mannose + H+ + NADPH → DTDP-L-rhamnose + NADP+ in the cytosol. DTDP-4-dehydrorhamnose reductase (EC 1.1.1.133), encoded by WP_086080607.1.
- D-Glucose 1-phosphate + H+ + UTP → Diphosphate + UDPglucose in the cytosol. UTP-glucose-1-phosphate uridylyltransferase (irreversible) (EC 2.7.7.9), encoded by WP_086079922.1.
- H2O + 2 NAD+ + UDPglucose → 3 H+ + 2 NADH + UDP-D-glucuronate in the cytosol. UDPglucose 6-dehydrogenase (EC 1.1.1.22), encoded by WP_086076945.1.
- D-Fructose 6-phosphate + L-Glutamine → D-Glucosamine 6-phosphate + L-Glutamate in the cytosol. Glutamine-fructose-6-phosphate transaminase (EC 2.6.1.16), encoded by WP_086076949.1.
- D-Glucosamine 1-phosphate ⇌ D-Glucosamine 6-phosphate in the cytosol. Phosphoglucosamine mutase (EC 5.4.2.10), encoded by WP_086079051.1.
- D-Glutamate ⇌ L-Glutamate in the cytosol. Glutamate racemase (EC 5.1.1.3), encoded by WP_086079703.1.
- GDP + H+ + D-Mannose 1-phosphate → GDP-D-mannose + Phosphate in the cytosol. Mannose-1-phosphate guanylyltransferase (GDP) (EC 2.7.7.22), encoded by WP_086080027.1 or WP_086080798.1.
- GDP-D-mannose + H2O → GDP + H+ + D-Mannose in the cytosol. GDP-mannose mannosyl hydrolase, encoded by WP_086078862.1.
- H2O + 1D-myo-Inositol 1-phosphate → Myo-Inositol + Phosphate in the cytosol. Myo-inositol 1-phosphatase (EC 3.1.3.25), encoded by WP_086078768.1 or WP_086080074.1.
- Acetyl-CoA + Undecaprenyl diphosphate galactose-rhamnose-mannose-abequose → CoA + Undecaprenyl diphosphate galactose-rhamnose-mannose-abequose-acetyl in the cytosol. O-antigen Acetyl-Transferase, no gene assigned.
- H2O + Undecaprenyl diphosphate → H+ + Phosphate + Undecaprenyl phosphate in the cytosol. Undecaprenyl-diphosphatase, encoded by WP_086078766.1.
- Undecaprenyl phosphate + Uridine 5''-diphospho-{beta}-4-deoxy-4-amino-L-arabinose → Undecaprenyl phosphate-4-amino-4-deoxy-L-arabinose + UDP in the cytosol. Undecaprenyl phosphate 4-amino-4-deoxy L-arabinose synthase, encoded by WP_086081077.1 or WP_086081245.1.